Mada85 (Talon-Jost/SynCom): ppGpp biosynthesis
Organism: an organism or community that the file does not name
4 reactions and 2 genes.

1. ATP:GTP 3'-diphosphotransferase (rxn00303_c0), EC 2.7.6.5
   ATP + GTP => 2 H+ + AMP + Guanosine 5'-triphosphate,3'-diphosphate  (cytosol)
   Genes: gnl_DSMZ_unitig_0_quiver_consensus_1527758_1529899

2. Guanosine 3'-diphosphate 5'-triphosphate 5'-phosphohydrolase (rxn02449_c0), EC 3.6.1.11
   H2O + Guanosine 5'-triphosphate,3'-diphosphate => Phosphate + H+ + Guanosine 3',5'-bis(diphosphate)  (cytosol)
   Genes: gnl_DSMZ_unitig_0_quiver_consensus_2651845_2650931

3. guanosine-3',5'-bis(diphosphate) 3'-diphosphohydrolase (rxn00242_c0), EC 3.1.7.2
   H2O + Guanosine 3',5'-bis(diphosphate) => PPi + GDP  (cytosol)
   Genes: gnl_DSMZ_unitig_0_quiver_consensus_1527758_1529899

4. GDP diphosphokinase (rxn08598_c0), EC 2.7.6.5
   ATP + GDP => 2 H+ + AMP + Guanosine 3',5'-bis(diphosphate)  (cytosol)
   Genes: gnl_DSMZ_unitig_0_quiver_consensus_1527758_1529899